One subsystem of AGORA 1.03 Fusobacterium nucleatum subsp. animalis 7_1, a genome-scale metabolic model of Fusobacterium nucleatum subsp. animalis 7_1: 9 reactions and 5 genes.

1. acetyl-CoA C-acyltransferase (butanoyl-CoA) (r), EC 2.3.1.16, 2.3.1.9
   Acetyl-CoA + Butanoyl-CoA <-> 3-Oxohexanoyl-CoA + CoA  (cytosol)
   Genes: 457405.3.peg.884 or 457405.3.peg.884

2. acetyl-CoA C-acyltransferase (hexanoyl-CoA) (r), EC 2.3.1.9
   Acetyl-CoA + Hexanoyl-CoA (n-C6:0CoA) <-> 3-Oxooctanoyl-CoA + CoA  (cytosol)
   Genes: 457405.3.peg.884

3. acetyl-CoA C-acyltransferase (octanoyl-CoA) (r), EC 2.3.1.16, 2.3.1.9
   Acetyl-CoA + Octanoyl-CoA (n-C8:0CoA) <-> 3-Oxodecanoyl-CoA + CoA  (cytosol)
   Genes: 457405.3.peg.884

4. acetyl-CoA C-acyltransferase (decanoyl-CoA) (r), EC 2.3.1.9
   Acetyl-CoA + Decanoyl-CoA (n-C10:0CoA) <-> 3-Oxododecanoyl-CoA + CoA  (cytosol)
   Genes: 457405.3.peg.884

5. acetyl-CoA C-acyltransferase (dodecanoyl-CoA) (r), EC 2.3.1.16, 2.3.1.9
   Acetyl-CoA + Dodecanoyl-CoA (n-C12:0CoA) <-> 3-Oxotetradecanoyl-CoA + CoA  (cytosol)
   Genes: 457405.3.peg.884

6. acetyl-CoA C-acyltransferase (tetradecanoyl-CoA) (r), EC 2.3.1.155, 2.3.1.16, 2.3.1.9
   Acetyl-CoA + Tetradecanoyl-CoA (n-C14:0CoA) <-> 3-oxopalmitoyl-CoA(4-) + CoA  (cytosol)
   Genes: 457405.3.peg.884

7. Acetyl Coenzyme A Carboxylase, EC 6.4.1.2
   Acetyl-CoA + ATP + Bicarbonate -> ADP + H+ + Malonyl-CoA + phosphate  (cytosol)
   Genes: 457405.3.peg.1911

8. Malonyl Coenzyme A-Acp Transacylase, EC 2.3.1.-, 2.3.1.0, 2.3.1.39
   acyl carrier protein + Malonyl-CoA <-> CoA + Malonyl-[acyl-carrier protein]  (cytosol)
   Genes: 457405.3.peg.1854

9. Acetyl Coenzyme A Acp Transacylase, EC 2.3.1.-, 2.3.1.179, 2.3.1.180
   acyl carrier protein + Acetyl-CoA <-> Acetyl-ACP + CoA  (cytosol)
   Genes: 457405.3.peg.1853 and 457405.3.peg.1856

Genes: 457405.3.peg.884, 457405.3.peg.1911, 457405.3.peg.1853, 457405.3.peg.1856, 457405.3.peg.1854

Subsystem: Fatty acid oxidation